One carbon pool by folate in Pseudomonas putida KT2440
Subsystem of RA12 (SystemsBioinformatics/pub-data), a genome-scale metabolic model of Pseudomonas putida KT2440. It holds 21 reactions and 20 genes.

1. 5-Methyltetrahydrofolate:L-homocysteine S-methyltransferase, EC 2.1.1.13
   L-Homocysteine + 5-Methyltetrahydrofolate ⇌ L-Methionine + Tetrahydrofolate  (system)
   Genes: PP_2375
   Note: Included by getKEGGModelFromOrganism (without HMMs)

2. 5,6,7,8-tetrahydrofolate:NAD+ oxidoreductase, EC 1.5.1.3
   NAD+ + Tetrahydrofolate ⇌ NADH + H+ + Dihydrofolate  (system)
   Genes: PP_5132 or PP_4632
   Note: Included by getKEGGModelFromOrganism (without HMMs)

3. 5,6,7,8-tetrahydrofolate:NADP+ oxidoreductase, EC 1.5.1.3
   NADP+ + Tetrahydrofolate ⇌ NADPH + H+ + Dihydrofolate  (system)
   Genes: PP_5132 or PP_4632
   Note: Included by getKEGGModelFromOrganism (without HMMs)

4. 5,10-Methylenetetrahydrofolate:dUMP C-methyltransferase, EC 2.1.1.45
   5,10-Methylenetetrahydrofolate + dUMP ⇌ dTMP + Dihydrofolate  (system)
   Genes: PP_5141
   Note: Included by getKEGGModelFromOrganism (without HMMs)

5. dihydrofolate:NAD+ oxidoreductase, EC 1.5.1.3
   NAD+ + Dihydrofolate ⇌ NADH + H+ + Folate  (system)
   Genes: PP_5132
   Note: Included by getKEGGModelFromOrganism (without HMMs)

6. 5,6,7,8-tetrahydrofolate:NAD+ oxidoreductase, EC 1.5.1.3
   2 NAD+ + Tetrahydrofolate ⇌ 2 NADH + 2 H+ + Folate  (system)
   Genes: PP_5132
   Note: Included by getKEGGModelFromOrganism (without HMMs)

7. 5,6,7,8-tetrahydrofolate:NADP+ oxidoreductase, EC 1.5.1.3
   2 NADP+ + Tetrahydrofolate ⇌ 2 NADPH + 2 H+ + Folate  (system)
   Genes: PP_5132
   Note: Included by getKEGGModelFromOrganism (without HMMs)

8. dihydrofolate:NADP+ oxidoreductase, EC 1.5.1.3
   NADP+ + Dihydrofolate ⇌ NADPH + H+ + Folate  (system)
   Genes: PP_5132
   Note: Included by getKEGGModelFromOrganism (without HMMs)

9. 10-Formyltetrahydrofolate amidohydrolase, EC 3.5.1.10
   H2O + 10-Formyltetrahydrofolate ⇌ Formate + Tetrahydrofolate  (system)
   Genes: PP_0327 or PP_1367 or PP_1943
   Note: Included by getKEGGModelFromOrganism (without HMMs)

10. 5,10-Methylenetetrahydrofolate:glycine hydroxymethyltransferase, EC 2.1.2.1
   H2O + Glycine + 5,10-Methylenetetrahydrofolate ⇌ L-Serine + Tetrahydrofolate  (system)
   Genes: PP_0322 or PP_0671
   Note: Included by getKEGGModelFromOrganism (without HMMs)

11. 10-Formyltetrahydrofolate:L-methionyl-tRNA N-formyltransferase, EC 2.1.2.9
   10-Formyltetrahydrofolate + L-Methionyl-tRNA ⇌ Tetrahydrofolate + N-Formylmethionyl-tRNA  (system)
   Genes: PP_0067
   Note: Included by getKEGGModelFromOrganism (without HMMs)

12. S-aminomethyldihydrolipoylprotein:(6S)-tetrahydrofolate aminomethyltransferase (ammonia-forming), EC 2.1.2.10
   Tetrahydrofolate + S-Aminomethyldihydrolipoylprotein ⇌ Ammonia + 5,10-Methylenetetrahydrofolate + Dihydrolipoylprotein  (system)
   Genes: PP_0986 or PP_5194
   Note: Included by getKEGGModelFromOrganism (without HMMs)

13. 5,10-methylenetetrahydrofolate:NADP+ oxidoreductase, EC 1.5.1.5
   NADP+ + 5,10-Methylenetetrahydrofolate ⇌ NADPH + 5,10-Methenyltetrahydrofolate  (system)
   Genes: PP_1945 or PP_2265
   Note: Included by getKEGGModelFromOrganism (without HMMs)

14. 5,10-Methenyltetrahydrofolate 5-hydrolase (decyclizing), EC 3.5.4.9
   H2O + 5,10-Methenyltetrahydrofolate ⇌ H+ + 10-Formyltetrahydrofolate  (system)
   Genes: PP_1945 or PP_2265
   Note: Included by getKEGGModelFromOrganism (without HMMs)

15. 10-formyltetrahydrofolate:5'-phosphoribosylglycinamide formyltransferase, EC 2.1.2.2
   10-Formyltetrahydrofolate + 5'-Phosphoribosylglycinamide ⇌ Tetrahydrofolate + 5'-Phosphoribosyl-N-formylglycinamide  (system)
   Genes: PP_1457 or PP_1664
   Note: Included by getKEGGModelFromOrganism (without HMMs)

16. rxn03005, EC 2.1.2.2
   H2O + 5,10-Methenyltetrahydrofolate + 5'-Phosphoribosylglycinamide ⇌ Tetrahydrofolate + 5'-Phosphoribosyl-N-formylglycinamide  (system)
   Genes: PP_1457 or PP_1664
   Note: Included by getKEGGModelFromOrganism (without HMMs)

17. 10-Formyltetrahydrofolate:5'-phosphoribosyl-5-amino-4-imidazolecarboxamide formyltransferase, EC 2.1.2.3
   10-Formyltetrahydrofolate + 1-(5'-Phosphoribosyl)-5-amino-4-imidazolecarboxamide ⇌ Tetrahydrofolate + 1-(5'-Phosphoribosyl)-5-formamido-4-imidazolecarboxamide  (system)
   Genes: PP_4822
   Note: Included by getKEGGModelFromOrganism (without HMMs)

18. S-Aminomethyldihydrolipoylprotein:(6S)-tetrahydrofolate aminomethyltransferase (ammonia-forming), EC 2.1.2.10
   H2O + 5,10-Methenyltetrahydrofolate → Folinic acid  (system)
   Genes: PP_0986 or PP_5194
   Note: Included by getKEGGModelFromOrganism (without HMMs)

19. 5-Formyltetrahydrofolate cyclo-ligase (ADP-forming), EC 6.3.3.2
   ATP + H+ + Folinic acid ⇌ ADP + Orthophosphate + 5,10-Methenyltetrahydrofolate  (system)
   Genes: PP_5203
   Note: Included by getKEGGModelFromOrganism (without HMMs)

20. 5-methyltetrahydrofolate:NADP+ oxidoreductase, EC 1.5.1.20
   NADP+ + 5-Methyltetrahydrofolate ⇌ NADPH + H+ + 5,10-Methylenetetrahydrofolate  (system)
   Genes: PP_4638 or PP_4977
   Note: Included by getKEGGModelFromOrganism (without HMMs)

21. 5-methyltetrahydrofolate:NAD+ oxidoreductase, EC 1.5.1.20
   NAD+ + 5-Methyltetrahydrofolate ⇌ NADH + H+ + 5,10-Methylenetetrahydrofolate  (system)
   Genes: PP_4638 or PP_4977
   Note: Included by getKEGGModelFromOrganism (without HMMs)

Genes: PP_5132, PP_4632, PP_0327, PP_1367, PP_1943, PP_0322, PP_0671, PP_2375, PP_1945, PP_2265, PP_4638, PP_4977, PP_5141, PP_0986, PP_5194, PP_5203, PP_0067, PP_1457, PP_1664, PP_4822